A KEGG organism pathway
Organism: Azospirillum doebereinerae (Prokaryotes > Bacteria > Alphaproteobacteria > Azospirillum) (part 2 of 2)
Derived from the reference map by orthology, which does not show that the pathway is active here.

## Further reactions
* 2-Oxoglutarate <=> Succinyl-CoA. 2-Oxoglutarate + CoA + NAD+ <=> Succinyl-CoA + CO2 + NADH + H+ (R08549, EC 1.2.1.105). Catalysed by 2-oxoglutarate dehydrogenase E1 component: ACIU1J_15635; dihydrolipoyl dehydrogenase: lpdA.
* 4-Aminobutanoate <=> Succinate semialdehyde. 4-Aminobutanoate + 2-Oxoglutarate <=> Succinate semialdehyde + L-Glutamate (R01648, EC 2.6.1.19). Catalysed by 4-aminobutyrate aminotransferase / (S)-3-amino-2-methylpropionate transaminase / 5-aminovalerate transaminase: gabT.
* 4-Aminobutanoate <=> Succinate semialdehyde. 4-Aminobutanoate + Pyruvate <=> Succinate semialdehyde + L-Alanine (R10178, EC 2.6.1.96). Catalysed by 4-aminobutyrate---pyruvate transaminase: ACIU1J_12800.
* L-Glutamate <=> L-Glutamyl-tRNA(Glu). tRNA(Glu) + L-Glutamate + ATP <=> L-Glutamyl-tRNA(Glu) + Diphosphate + AMP (R05578, EC 6.1.1.17). Catalysed by glutamyl-tRNA synthetase: gltX (ACIU1J_04985).
* L-Glutamyl-tRNA(Glu) <=> (S)-4-Amino-5-oxopentanoate. L-Glutamyl-tRNA(Glu) + NADPH + H+ <=> (S)-4-Amino-5-oxopentanoate + tRNA(Glu) + NADP+ (R04109, EC 1.2.1.70). Catalysed by glutamyl-tRNA reductase: hemA (ACIU1J_12515).
* Porphobilinogen <=> Hydroxymethylbilane. 4 Porphobilinogen + H2O <=> Hydroxymethylbilane + 4 Ammonia (R00084, EC 2.5.1.61). Catalysed by hydroxymethylbilane synthase: hemC (ACIU1J_12630).
* Hydroxymethylbilane <=> Uroporphyrinogen III. Hydroxymethylbilane <=> Uroporphyrinogen III + H2O (R03165, EC 4.2.1.75). Catalysed by uroporphyrinogen-III synthase: ACIU1J_12635, ACIU1J_20120.
* Uroporphyrinogen III <=> Precorrin 2. 2 S-Adenosyl-L-methionine + Uroporphyrinogen III <=> 2 S-Adenosyl-L-homocysteine + Precorrin 2 (R03194, EC 2.1.1.107). Catalysed by uroporphyrin-III C-methyltransferase: cobA (ACIU1J_04055), cobA (ACIU1J_20565), cobA (ACIU1J_22925).
* Isocitrate <=> Glyoxylate. Isocitrate <=> Succinate + Glyoxylate (R00479, EC 4.1.3.1). Catalysed by isocitrate/methylisocitrate lyase: aceA (ACIU1J_12085).
* 3-Phospho-D-glycerate <=> 3-Phosphonooxypyruvate. 3-Phospho-D-glycerate + NAD+ <=> 3-Phosphonooxypyruvate + NADH + H+ (R01513, EC 1.1.1.95). Catalysed by D-3-phosphoglycerate dehydrogenase / 2-oxoglutarate reductase: serA (ACIU1J_01720).
* Glycerone phosphate <=> Methylglyoxal. Glycerone phosphate <=> Methylglyoxal + Orthophosphate (R01016, EC 4.2.3.3). Catalysed by methylglyoxal synthase: ACIU1J_27050.
* D-Ribose 5-phosphate <=> 5-Phospho-alpha-D-ribose 1-diphosphate. ATP + D-Ribose 5-phosphate <=> AMP + 5-Phospho-alpha-D-ribose 1-diphosphate (R01049, EC 2.7.6.1). Catalysed by ribose-phosphate pyrophosphokinase: ACIU1J_13990, prs (ACIU1J_21750).
* L-Serine <=> O-Acetyl-L-serine. L-Serine + Acetyl-CoA <=> O-Acetyl-L-serine + CoA (R00586, EC 2.3.1.30). Catalysed by serine O-acetyltransferase: cysE (ACIU1J_13475), cysE (ACIU1J_13655), cysE (ACIU1J_20885).
* Hydrogen sulfide + O-Acetyl-L-serine <=> Acetate + L-Cysteine. O-Acetyl-L-serine + Hydrogen sulfide <=> L-Cysteine + Acetate (R00897, EC 2.5.1.47). Catalysed by cysteine synthase: ACIU1J_02315, cysK (ACIU1J_10880).
* L-Serine <=> 5,10-Methylenetetrahydromethanopterin. L-Serine + 5,6,7,8-Tetrahydromethanopterin <=> 5,10-Methylenetetrahydromethanopterin + Glycine + H2O (R09099, EC 2.1.2.1). Catalysed by glycine hydroxymethyltransferase: glyA.
* 2-Phospho-D-glycerate <=> 3-Phospho-D-glycerate (R01518, EC 5.4.2.11, 5.4.2.12). Catalysed by 2,3-bisphosphoglycerate-dependent phosphoglycerate mutase: gpmA (ACIU1J_16325); 2,3-bisphosphoglycerate-independent phosphoglycerate mutase: gpmI (ACIU1J_13380), gpmI (ACIU1J_27085).
* alpha-D-Glucose 6-phosphate <=> beta-D-Fructose 6-phosphate (R02740, EC 5.3.1.9). Catalysed by glucose-6-phosphate isomerase: pgi.
* Homogentisate <=> 4-Maleylacetoacetate. Homogentisate + Oxygen <=> 4-Maleylacetoacetate (R02519, EC 1.13.11.5). Catalysed by homogentisate 1,2-dioxygenase: hmgA (ACIU1J_15030).
* 4-Maleylacetoacetate <=> 4-Fumarylacetoacetate (R03181, EC 5.2.1.2). Catalysed by maleylacetoacetate isomerase: maiA (ACIU1J_13140), maiA (ACIU1J_26215).
* 2,5-Dihydroxybenzoate <=> Maleylpyruvate. 2,5-Dihydroxybenzoate + Oxygen <=> Maleylpyruvate (R02656, EC 1.13.11.4). Catalysed by gentisate 1,2-dioxygenase: gtdA (ACIU1J_26205).
* 3-Fumarylpyruvate <=> Fumarate + Pyruvate. 3-Fumarylpyruvate + H2O <=> Fumarate + Pyruvate (R01085, EC 3.7.1.20). Catalysed by fumarylpyruvate hydrolase: ACIU1J_12070, ACIU1J_26210.
* 4-Hydroxybenzoate <=> Phenol. 4-Hydroxybenzoate <=> Phenol + CO2 (R01238, EC 4.1.1.61). Catalysed by flavin prenyltransferase: ACIU1J_14330.
* 3,4-Dihydroxybenzoate <=> 3-Carboxy-cis,cis-muconate. 3,4-Dihydroxybenzoate + Oxygen <=> 3-Carboxy-cis,cis-muconate (R01631, EC 1.13.11.3). Catalysed by protocatechuate 3,4-dioxygenase, alpha subunit: pcaG (ACIU1J_20805); protocatechuate 3,4-dioxygenase, beta subunit: pcaH (ACIU1J_20810).
* 3,4-Dihydroxybenzoate <=> 4-Carboxy-2-hydroxymuconate semialdehyde. 3,4-Dihydroxybenzoate + Oxygen <=> 4-Carboxy-2-hydroxymuconate semialdehyde (R01632, EC 1.13.11.8). Catalysed by protocatechuate 4,5-dioxygenase, alpha chain: ACIU1J_25845; protocatechuate 4,5-dioxygenase, beta chain: ACIU1J_25850.
* Formate <=> CO2. Formate + NAD+ <=> H+ + CO2 + NADH (R00519, EC 1.17.1.9). Catalysed by formate dehydrogenase major subunit: fdhF (ACIU1J_18325); formate dehydrogenase iron-sulfur subunit: fdxH (ACIU1J_30800); formate dehydrogenase subunit delta: ACIU1J_18315; formate dehydrogenase subunit gamma: ACIU1J_18335, ACIU1J_30805.
* 4-Hydroxybenzoate <=> 3,4-Dihydroxybenzoate. 4-Hydroxybenzoate + Oxygen + NADPH + H+ <=> 3,4-Dihydroxybenzoate + NADP+ + H2O (R01298, EC 1.14.13.2). Catalysed by p-hydroxybenzoate 3-monooxygenase: ACIU1J_20875.
* 4-Hydroxybenzoate <=> 4-Hydroxybenzoyl-CoA. 4-Hydroxybenzoyl-CoA + H2O <=> 4-Hydroxybenzoate + CoA (R01301, EC 3.1.2.23). Catalysed by 4-hydroxybenzoyl-CoA thioesterase: ACIU1J_28385.
* 3-Hydroxybenzoate <=> 2,5-Dihydroxybenzoate. 3-Hydroxybenzoate + Oxygen + NADH + H+ <=> 2,5-Dihydroxybenzoate + NAD+ + H2O (R02589, EC 1.14.13.24). Catalysed by 3-hydroxybenzoate 6-monooxygenase: ACIU1J_26200.
* Formaldehyde <=> S-(Hydroxymethyl)glutathione. Glutathione + Formaldehyde <=> S-(Hydroxymethyl)glutathione (R06982, EC 4.4.1.22). Catalysed by S-(hydroxymethyl)glutathione synthase: gfa (ACIU1J_23580).
* S-(Hydroxymethyl)glutathione <=> S-Formylglutathione. S-(Hydroxymethyl)glutathione + NAD+ <=> S-Formylglutathione + NADH + H+ (R06983, EC 1.1.1.284). Catalysed by S-(hydroxymethyl)glutathione dehydrogenase / alcohol dehydrogenase: ACIU1J_23270, ACIU1J_30815.
* D-Gluconic acid <=> 6-Phospho-D-gluconate. ATP + D-Gluconic acid <=> ADP + 6-Phospho-D-gluconate (R01737, EC 2.7.1.12). Catalysed by gluconokinase: ACIU1J_29120.
* 2-Dehydro-3-deoxy-D-gluconate <=> (4S)-4,6-Dihydroxy-2,5-dioxohexanoate. 2-Dehydro-3-deoxy-D-gluconate + NAD+ <=> (4S)-4,6-Dihydroxy-2,5-dioxohexanoate + NADH + H+ (R01542, EC 1.1.1.127). Catalysed by 2-dehydro-3-deoxy-D-gluconate 5-dehydrogenase: kduD (ACIU1J_21035), kduD (ACIU1J_26975).
* L-Aspartate 4-semialdehyde <=> (2S,4S)-4-Hydroxy-2,3,4,5-tetrahydrodipicolinate. L-Aspartate 4-semialdehyde + Pyruvate <=> (2S,4S)-4-Hydroxy-2,3,4,5-tetrahydrodipicolinate + H2O (R10147, EC 4.3.3.7). Catalysed by 4-hydroxy-tetrahydrodipicolinate synthase: dapA (ACIU1J_03810), dapA (ACIU1J_28745).
* 2-Hydroxy-5-carboxymethylmuconate semialdehyde <=> 5-Carboxymethyl-2-hydroxymuconate. 2-Hydroxy-5-carboxymethylmuconate semialdehyde + NADP+ + H2O <=> 5-Carboxymethyl-2-hydroxymuconate + NADPH + H+ (R04419, EC 1.1.1.312). Catalysed by 2-hydroxy-4-carboxymuconate semialdehyde hemiacetal dehydrogenase: ACIU1J_10745.
* 3-Hydroxypimeloyl-CoA <=> 3-Oxopimeloyl-CoA. 3-Hydroxypimeloyl-CoA + NAD+ <=> 3-Oxopimeloyl-CoA + NADH + H+ (R05305, EC 1.1.1.35). Catalysed by 3-hydroxyacyl-CoA dehydrogenase: ACIU1J_17940.
* 3-Oxopimeloyl-CoA <=> Glutaryl-CoA. 3-Oxopimeloyl-CoA + CoA <=> Glutaryl-CoA + Acetyl-CoA (R05586, EC 2.3.1.16). Catalysed by acetyl-CoA acyltransferase: ACIU1J_17945, ACIU1J_19330, ACIU1J_24575.
* Xanthine <=> Urate. Xanthine + NAD+ + H2O <=> Urate + NADH + H+ (R02103, EC 1.17.1.4). Catalysed by xanthine dehydrogenase YagR molybdenum-binding subunit: ACIU1J_23345, paoC (ACIU1J_28845), ACIU1J_28990; xanthine dehydrogenase YagS FAD-binding subunit: ACIU1J_23340, ACIU1J_28850, ACIU1J_28985; xanthine dehydrogenase small subunit: xdhA (ACIU1J_26110); xanthine dehydrogenase large subunit: xdhB (ACIU1J_26105); xanthine dehydrogenase YagT iron-sulfur-binding subunit: ACIU1J_23335, paoA (ACIU1J_28855), ACIU1J_28980.
* 5-Hydroxyisourate <=> 5-Hydroxy-2-oxo-4-ureido-2,5-dihydro-1H-imidazole-5-carboxylate. 5-Hydroxyisourate + H2O <=> 5-Hydroxy-2-oxo-4-ureido-2,5-dihydro-1H-imidazole-5-carboxylate (R06601, EC 3.5.2.17). Catalysed by 5-hydroxyisourate hydrolase: ACIU1J_16710, uraH (ACIU1J_18565).
* (S)-Allantoin <=> Allantoate. (S)-Allantoin + H2O <=> Allantoate (R02425, EC 3.5.2.5). Catalysed by allantoinase: puuE (ACIU1J_18560).
* Urea <=> HCO3- + Ammonia. Urea + 2 H2O <=> HCO3- + 2 Ammonia (R13420, EC 3.5.1.5). Catalysed by urease subunit alpha: ureC (ACIU1J_07190); urease subunit beta: ACIU1J_07195; urease subunit gamma: ACIU1J_07200.
* Ammonia <=> L-Glutamine. ATP + L-Glutamate + Ammonia <=> ADP + Orthophosphate + L-Glutamine (R00253, EC 6.3.1.2). Catalysed by glutamine synthetase: glnA (ACIU1J_07540).
* Allantoate <=> (S)-Ureidoglycine. Allantoate + H2O <=> (S)-Ureidoglycine + Ammonia + CO2 (R02423, EC 3.5.3.9). Catalysed by allantoate deiminase: ACIU1J_23050.
* Urate <=> 5-Hydroxyisourate. Urate + NADH + H+ + Oxygen <=> 5-Hydroxyisourate + NAD+ + H2O (R09514, EC 1.14.13.113). Catalysed by FAD-dependent urate hydroxylase: ACIU1J_21580.
* Acrylic acid <=> Propenoyl-CoA. Acetyl-CoA + Acrylic acid <=> Acetate + Propenoyl-CoA (R05509, EC 2.8.3.12). Catalysed by glutaconate CoA-transferase, subunit A: ACIU1J_20840.
* Acrylic acid <=> Acrylamide. Acrylic acid + Ammonia <=> Acrylamide + H2O (R05551, EC 3.5.1.4). Catalysed by amidase: ACIU1J_16680.
* O-Succinyl-L-homoserine + Hydrogen sulfide <=> L-Homocysteine + Succinate (R01288, EC 2.5.1.48, 2.5.1.-). Catalysed by cystathionine gamma-synthase: ACIU1J_29395; O-succinylhomoserine sulfhydrylase: metZ (ACIU1J_05565).
* 3-Oxoadipate <=> 2-Maleylacetate. 3-Oxoadipate + NAD+ <=> 2-Maleylacetate + NADH + H+ (R02988, EC 1.3.1.32). Catalysed by maleylacetate reductase: ACIU1J_16625, ACIU1J_23770.
* 3-Oxoadipate <=> 2-Maleylacetate. 3-Oxoadipate + NADP+ <=> 2-Maleylacetate + NADPH + H+ (R02989, EC 1.3.1.32). Catalysed by maleylacetate reductase: ACIU1J_16625, ACIU1J_23770.
* Anthranilate <=> Anthraniloyl-CoA. ATP + Anthranilate + CoA <=> AMP + Diphosphate + Anthraniloyl-CoA (R00982, EC 6.2.1.32). Catalysed by 2-aminobenzoate-CoA ligase: ACIU1J_24845.
* Nitrogen <=> Ammonia. 16 ATP + Nitrogen + 8 Reduced ferredoxin + 8 H+ + 16 H2O <=> 16 Orthophosphate + 16 ADP + 8 Oxidized ferredoxin + 2 Ammonia + Hydrogen (R05185, EC 1.18.6.1). Catalysed by nitrogenase molybdenum-iron protein alpha chain: nifD; nitrogenase iron protein NifH: nifH; nitrogenase molybdenum-iron protein beta chain: nifK.
* Thiosulfate <=> Sulfite. Thiosulfate + Cyanide ion <=> Sulfite + Thiocyanate (R01931, EC 2.8.1.1). Catalysed by thiosulfate/3-mercaptopyruvate sulfurtransferase: ACIU1J_02305, ACIU1J_17975.
* Parapyruvate <=> Pyruvate. Parapyruvate <=> 2 Pyruvate (R00008, EC 4.1.3.17). Catalysed by 4-hydroxy-4-methyl-2-oxoglutarate aldolase: ACIU1J_08745, ACIU1J_09760, ACIU1J_17405, ACIU1J_24310.
* UDP-glucose <=> UDP-glucuronate. UDP-glucose + H2O + 2 NAD+ <=> UDP-glucuronate + 2 NADH + 2 H+ (R00286, EC 1.1.1.22). Catalysed by UDPglucose 6-dehydrogenase: ACIU1J_15330.
* 4-Carboxy-4-hydroxy-2-oxoadipate <=> Pyruvate + Oxaloacetate. 4-Carboxy-4-hydroxy-2-oxoadipate <=> Oxaloacetate + Pyruvate (R00350, EC 4.1.3.17). Catalysed by 4-hydroxy-4-methyl-2-oxoglutarate aldolase: ACIU1J_08745, ACIU1J_09760, ACIU1J_17405, ACIU1J_24310.
* O-Phospho-L-serine <=> L-Serine. O-Phospho-L-serine + H2O <=> L-Serine + Orthophosphate (R00582, EC 3.1.3.3). Catalysed by phosphoserine phosphatase: serB (ACIU1J_07140).
* Ethanol <=> Acetaldehyde. Ethanol + NAD+ <=> Acetaldehyde + NADH + H+ (R00754, EC 1.1.1.1). Catalysed by S-(hydroxymethyl)glutathione dehydrogenase / alcohol dehydrogenase: ACIU1J_23270, ACIU1J_30815; alcohol / (R,R)-butanediol / aldehyde dehydrogenase: ACIU1J_03465.
* D-Fructose 1-phosphate <=> Glycerone phosphate. D-Fructose 1-phosphate <=> Glycerone phosphate + D-Glyceraldehyde (R02568, EC 4.1.2.13). Catalysed by fructose-bisphosphate aldolase, class I: ACIU1J_02575.
* alpha-D-Glucose <=> beta-D-Glucose (R01602, EC 5.1.3.3). Catalysed by aldose 1-epimerase: ACIU1J_04370, ACIU1J_23190, ACIU1J_26955.
* beta-D-Glucose <=> D-Glucono-1,5-lactone. beta-D-Glucose + NAD+ <=> D-Glucono-1,5-lactone + NADH + H+ (R01520, EC 1.1.1.47). Catalysed by glucose 1-dehydrogenase: ACIU1J_29330.
* beta-D-Glucose <=> D-Glucono-1,5-lactone. beta-D-Glucose + NADP+ <=> D-Glucono-1,5-lactone + NADPH + H+ (R01521, EC 1.1.1.47). Catalysed by glucose 1-dehydrogenase: ACIU1J_29330.
* beta-D-Glucose <=> beta-D-Glucose 6-phosphate. ATP + beta-D-Glucose <=> ADP + beta-D-Glucose 6-phosphate (R01600, EC 2.7.1.2). Catalysed by glucokinase: ACIU1J_10310.
* alpha-D-Glucose <=> alpha-D-Glucose 6-phosphate. ATP + alpha-D-Glucose <=> ADP + alpha-D-Glucose 6-phosphate (R01786, EC 2.7.1.2). Catalysed by glucokinase: ACIU1J_10310.
* Butanoyl-CoA <=> Crotonoyl-CoA. Butanoyl-CoA + FAD <=> FADH2 + Crotonoyl-CoA (R01175, EC 1.3.8.1). Catalysed by butyryl-CoA dehydrogenase: ACIU1J_15135, ACIU1J_18225.
* Benzoyl phosphate <=> Benzoate. Benzoyl phosphate + H2O <=> Benzoate + Orthophosphate (R01421, EC 3.6.1.7). Catalysed by acylphosphatase: ACIU1J_10290.
* D-Glucuronate <=> D-Fructuronate (R01482, EC 5.3.1.12). Catalysed by glucuronate isomerase: uxaC.
* Pyridoxamine <=> Pyridoxal. Pyridoxamine + H2O + Oxygen <=> Pyridoxal + Ammonia + Hydrogen peroxide (R01710, EC 1.4.3.5). Catalysed by pyridoxamine 5'-phosphate oxidase: pdxH (ACIU1J_02750).
* Pyridoxine <=> Pyridoxal. Pyridoxine + Oxygen <=> Pyridoxal + Hydrogen peroxide (R01711, EC 1.4.3.5). Catalysed by pyridoxamine 5'-phosphate oxidase: pdxH.
* L-Homoserine <=> O-Phospho-L-homoserine. ATP + L-Homoserine <=> ADP + O-Phospho-L-homoserine (R01771, EC 2.7.1.39). Catalysed by homoserine kinase type II: ACIU1J_05360.
* O-Phospho-L-homoserine <=> L-Threonine. O-Phospho-L-homoserine + H2O <=> L-Threonine + Orthophosphate (R01466, EC 4.2.3.1). Catalysed by threonine synthase: thrC (ACIU1J_02500), ACIU1J_21600.
* L-Threonine <=> Glycine. L-Threonine <=> Glycine + Acetaldehyde (R00751, EC 4.1.2.48). Catalysed by threonine aldolase: ACIU1J_30205.
* L-Homoserine <=> L-Aspartate 4-semialdehyde. L-Homoserine + NAD+ <=> L-Aspartate 4-semialdehyde + NADH + H+ (R01773, EC 1.1.1.3). Catalysed by homoserine dehydrogenase: ACIU1J_19040.
* L-Homoserine <=> L-Aspartate 4-semialdehyde. L-Homoserine + NADP+ <=> L-Aspartate 4-semialdehyde + NADPH + H+ (R01775, EC 1.1.1.3). Catalysed by homoserine dehydrogenase: ACIU1J_19040.
* L-Homoserine <=> O-Succinyl-L-homoserine. Succinyl-CoA + L-Homoserine <=> CoA + O-Succinyl-L-homoserine (R01777, EC 2.3.1.46). Catalysed by homoserine O-acetyltransferase/O-succinyltransferase: ACIU1J_16040, ACIU1J_24630.
* (S)-Lactate <=> Pyruvate. (S)-Lactate + NAD+ <=> Pyruvate + NADH + H+ (R00703, EC 1.1.1.27). Catalysed by L-lactate dehydrogenase: ACIU1J_11930.
* 2,4-Diketo-3-deoxy-L-fuconate <=> (S)-Lactate. 2,4-Diketo-3-deoxy-L-fuconate + H2O <=> (S)-Lactate + Pyruvate (R10691, EC 3.7.1.26). Catalysed by 2,4-didehydro-3-deoxy-L-rhamnonate hydrolase: ACIU1J_25295.
* D-Mannonate <=> D-Fructuronate. D-Mannonate + NAD+ <=> D-Fructuronate + NADH + H+ (R02454, EC 1.1.1.57). Catalysed by fructuronate reductase: ACIU1J_22440.
* N-Succinyl-LL-2,6-diaminoheptanedioate <=> LL-2,6-Diaminoheptanedioate. N-Succinyl-LL-2,6-diaminoheptanedioate + H2O <=> Succinate + LL-2,6-Diaminoheptanedioate (R02734, EC 3.5.1.18). Catalysed by succinyl-diaminopimelate desuccinylase: dapE (ACIU1J_00840), ACIU1J_20165.
* LL-2,6-Diaminoheptanedioate <=> meso-2,6-Diaminoheptanedioate (R02735, EC 5.1.1.7). Catalysed by diaminopimelate epimerase: dapF (ACIU1J_07460).
* meso-2,6-Diaminoheptanedioate <=> L-Lysine. meso-2,6-Diaminoheptanedioate <=> L-Lysine + CO2 (R00451, EC 4.1.1.20). Catalysed by diaminopimelate decarboxylase: lysA (ACIU1J_22700).
* L-Fuculose 1-phosphate <=> (S)-Lactaldehyde + Glycerone phosphate. L-Fuculose 1-phosphate <=> Glycerone phosphate + (S)-Lactaldehyde (R02262, EC 4.1.2.17). Catalysed by L-fuculose-phosphate aldolase: ACIU1J_01575.
* D-Fructose <=> D-Fructose 1-phosphate. Protein N(pi)-phospho-L-histidine + D-Fructose <=> Protein histidine + D-Fructose 1-phosphate (R03232, EC 2.7.1.202). Catalysed by fructose PTS system EIIBC or EIIC component: ACIU1J_21650.
* 2-Carboxy-2,5-dihydro-5-oxofuran-2-acetate <=> 3-Carboxy-cis,cis-muconate (R03307, EC 5.5.1.2). Catalysed by 3-carboxy-cis,cis-muconate cycloisomerase: ACIU1J_20815.
* 2-Carboxy-2,5-dihydro-5-oxofuran-2-acetate <=> 2-Oxo-2,3-dihydrofuran-5-acetate. 2-Carboxy-2,5-dihydro-5-oxofuran-2-acetate <=> 2-Oxo-2,3-dihydrofuran-5-acetate + CO2 (R03470, EC 4.1.1.44). Catalysed by 4-carboxymuconolactone decarboxylase: pcaC (ACIU1J_20820).
* D-Allose 6-phosphate <=> D-Allulose 6-phosphate (R09030, EC 5.3.1.6). Catalysed by ribose 5-phosphate isomerase B: rpiB.
* 7-Methyl-3-oxo-6-octenoyl-CoA <=> 5-Methylhex-4-enoyl-CoA + Acetyl-CoA. 7-Methyl-3-oxo-6-octenoyl-CoA + CoA <=> 5-Methylhex-4-enoyl-CoA + Acetyl-CoA (R08091, EC 2.3.1.16). Catalysed by acetyl-CoA acyltransferase: ACIU1J_17945, ACIU1J_19330, ACIU1J_24575.
* (2E)-5-Methylhexa-2,4-dienoyl-CoA <=> 3-Hydroxy-5-methylhex-4-enoyl-CoA. (2E)-5-Methylhexa-2,4-dienoyl-CoA + H2O <=> 3-Hydroxy-5-methylhex-4-enoyl-CoA (R08093, EC 4.2.1.17). Catalysed by enoyl-CoA hydratase: ACIU1J_12865.
* 5-Methyl-3-oxo-4-hexenoyl-CoA <=> 3-Methylcrotonyl-CoA. 5-Methyl-3-oxo-4-hexenoyl-CoA + CoA <=> 3-Methylcrotonyl-CoA + Acetyl-CoA (R08095, EC 2.3.1.16). Catalysed by acetyl-CoA acyltransferase: ACIU1J_17945, ACIU1J_19330, ACIU1J_24575.
* 2-Chloromaleylacetate <=> 2-Maleylacetate. 2-Chloromaleylacetate + NADH <=> 2-Maleylacetate + NAD+ + Cl- (R05355, EC 1.3.1.32). Catalysed by maleylacetate reductase: ACIU1J_16625, ACIU1J_23770.
* O-Phospho-L-serine <=> 3-Phosphonooxypyruvate. O-Phospho-L-serine + 2-Oxoglutarate <=> 3-Phosphonooxypyruvate + L-Glutamate (R04173, EC 2.6.1.52). Catalysed by phosphoserine aminotransferase: ACIU1J_18685.
* 2,3,4,5-Tetrahydrodipicolinate <=> (2S,4S)-4-Hydroxy-2,3,4,5-tetrahydrodipicolinate. 2,3,4,5-Tetrahydrodipicolinate + NAD+ + H2O <=> (2S,4S)-4-Hydroxy-2,3,4,5-tetrahydrodipicolinate + NADH + H+ (R04198, EC 1.17.1.8). Catalysed by 4-hydroxy-tetrahydrodipicolinate reductase: dapB (ACIU1J_10205), dapB (ACIU1J_12015).
* 2,3,4,5-Tetrahydrodipicolinate <=> (2S,4S)-4-Hydroxy-2,3,4,5-tetrahydrodipicolinate. 2,3,4,5-Tetrahydrodipicolinate + NADP+ + H2O <=> (2S,4S)-4-Hydroxy-2,3,4,5-tetrahydrodipicolinate + NADPH + H+ (R04199, EC 1.17.1.8). Catalysed by 4-hydroxy-tetrahydrodipicolinate reductase: dapB.
* Protoanemonin <=> cis-Acetylacrylate. Protoanemonin + H2O <=> cis-Acetylacrylate (R05510, EC 3.1.1.45). Catalysed by carboxymethylenebutenolidase: ACIU1J_06975, ACIU1J_14520.
* 2-Hydroxy-2-hydropyrone-4,6-dicarboxylate <=> 2-Pyrone-4,6-dicarboxylate. 2-Hydroxy-2-hydropyrone-4,6-dicarboxylate + NAD+ <=> 2-Pyrone-4,6-dicarboxylate + NADH + H+ (R04278, EC 1.1.1.312). Catalysed by 2-hydroxy-4-carboxymuconate semialdehyde hemiacetal dehydrogenase: ACIU1J_10745.
* 2-Pyrone-4,6-dicarboxylate <=> (1E)-4-Oxobut-1-ene-1,2,4-tricarboxylate. 2-Pyrone-4,6-dicarboxylate + H2O <=> (1E)-4-Oxobut-1-ene-1,2,4-tricarboxylate (R04277, EC 3.1.1.57). Catalysed by 2-pyrone-4,6-dicarboxylate lactonase: ACIU1J_25840.
* 2-Hydroxy-2-hydropyrone-4,6-dicarboxylate <=> 2-Pyrone-4,6-dicarboxylate. 2-Hydroxy-2-hydropyrone-4,6-dicarboxylate + NADP+ <=> 2-Pyrone-4,6-dicarboxylate + NADPH + H+ (R04279, EC 1.1.1.312). Catalysed by 2-hydroxy-4-carboxymuconate semialdehyde hemiacetal dehydrogenase: ACIU1J_10745.
* 2-Bromomaleylacetate <=> 2-Maleylacetate. 2-Bromomaleylacetate + NADH + H+ <=> 2-Maleylacetate + NAD+ + Bromide (R07781, EC 1.3.1.32). Catalysed by maleylacetate reductase: ACIU1J_16625, ACIU1J_23770.
* 2,3,4,5-Tetrahydrodipicolinate <=> N-Succinyl-2-L-amino-6-oxoheptanedioate. Succinyl-CoA + 2,3,4,5-Tetrahydrodipicolinate + H2O <=> CoA + N-Succinyl-2-L-amino-6-oxoheptanedioate (R04365, EC 2.3.1.117). Catalysed by 2,3,4,5-tetrahydropyridine-2,6-dicarboxylate N-succinyltransferase: dapD (ACIU1J_00845).
* N-Succinyl-LL-2,6-diaminoheptanedioate <=> N-Succinyl-2-L-amino-6-oxoheptanedioate. N-Succinyl-LL-2,6-diaminoheptanedioate + 2-Oxoglutarate <=> N-Succinyl-2-L-amino-6-oxoheptanedioate + L-Glutamate (R04475, EC 2.6.1.17). Catalysed by acetylornithine/N-succinyldiaminopimelate aminotransferase: ACIU1J_08885; N-succinyldiaminopimelate aminotransferase: ACIU1J_18975.
* (1E,3E)-4-Hydroxybuta-1,3-diene-1,2,4-tricarboxylate <=> (1E)-4-Oxobut-1-ene-1,2,4-tricarboxylate. (1E)-4-Oxobut-1-ene-1,2,4-tricarboxylate <=> (1E,3E)-4-Hydroxybuta-1,3-diene-1,2,4-tricarboxylate (R07839, EC 5.3.2.8). Catalysed by 4-oxalomesaconate tautomerase: ACIU1J_25835.
* cis-4-Carboxymethylenebut-2-en-4-olide <=> 2-Maleylacetate. cis-4-Carboxymethylenebut-2-en-4-olide + H2O <=> 2-Maleylacetate (R03893, EC 3.1.1.45). Catalysed by carboxymethylenebutenolidase: ACIU1J_06975, ACIU1J_14520.
* Ethanol <=> Acetaldehyde. Ethanol + 2 Ferricytochrome c <=> 2 Ferrocytochrome c + Acetaldehyde + 2 H+ (R05198, EC 1.1.2.8). Catalysed by alcohol dehydrogenase (cytochrome c): ACIU1J_10505.
* 2-Chloroethanol <=> Chloroacetaldehyde. 2-Chloroethanol + 2 Ferricytochrome c <=> Chloroacetaldehyde + 2 Ferrocytochrome c + 2 H+ (R05285, EC 1.1.2.8). Catalysed by alcohol dehydrogenase (cytochrome c): ACIU1J_10505.
* Chloroacetaldehyde <=> Chloroacetic acid. Chloroacetaldehyde + NAD+ + H2O <=> Chloroacetic acid + NADH + H+ (R05286, EC 1.2.1.3). Catalysed by aldehyde dehydrogenase (NAD+): ACIU1J_12720, ACIU1J_25895.
* Chloroacetic acid <=> Glycolate. Chloroacetic acid + H2O <=> Glycolate + Hydrochloric acid (R05287, EC 3.8.1.2). Catalysed by 2-haloacid dehalogenase: ACIU1J_14105.
* trans-3-Chloro-2-propene-1-ol <=> trans-3-Chloroallyl aldehyde. trans-3-Chloro-2-propene-1-ol + NAD+ <=> trans-3-Chloroallyl aldehyde + NADH + H+ (R05233, EC 1.1.1.1). Catalysed by S-(hydroxymethyl)glutathione dehydrogenase / alcohol dehydrogenase: ACIU1J_23270, ACIU1J_30815.
* trans-3-Chloroallyl aldehyde <=> trans-3-Chloroacrylic acid. trans-3-Chloroallyl aldehyde + H2O <=> trans-3-Chloroacrylic acid + 2 H+ (R05237, EC 1.2.1.3). Catalysed by aldehyde dehydrogenase (NAD+): ACIU1J_12720, ACIU1J_25895.
* cis-3-Chloro-2-propene-1-ol <=> cis-3-Chloroallyl aldehyde. cis-3-Chloro-2-propene-1-ol + NAD+ <=> cis-3-Chloroallyl aldehyde + NADH + H+ (R05234, EC 1.1.1.1). Catalysed by S-(hydroxymethyl)glutathione dehydrogenase / alcohol dehydrogenase: ACIU1J_23270, ACIU1J_30815.
* cis-3-Chloroallyl aldehyde <=> cis-3-Chloroacrylic acid. cis-3-Chloroallyl aldehyde + H2O <=> cis-3-Chloroacrylic acid + 2 H+ (R05238, EC 1.2.1.3). Catalysed by aldehyde dehydrogenase (NAD+): ACIU1J_12720, ACIU1J_25895.
* Benzoylacetyl-CoA <=> Benzoyl-CoA. Benzoylacetyl-CoA + CoA <=> Benzoyl-CoA + Acetyl-CoA (R05506, EC 2.3.1.16). Catalysed by acetyl-CoA acyltransferase: ACIU1J_17945, ACIU1J_19330, ACIU1J_24575.
* 3-(3-Hydroxyphenyl)propanoic acid <=> 3-(2,3-Dihydroxyphenyl)propanoate. 3-(3-Hydroxyphenyl)propanoic acid + Oxygen + NADH + H+ <=> 3-(2,3-Dihydroxyphenyl)propanoate + H2O + NAD+ (R06786, EC 1.14.13.127). Catalysed by 3-(3-hydroxy-phenyl)propionate hydroxylase: ACIU1J_21965.
* cis-2-Chloro-4-carboxymethylenebut-2-en-1,4-olide <=> 2-Chloromaleylacetate. cis-2-Chloro-4-carboxymethylenebut-2-en-1,4-olide + H2O <=> 2-Chloromaleylacetate (R05511, EC 3.1.1.45). Catalysed by carboxymethylenebutenolidase: ACIU1J_06975, ACIU1J_14520.
* trans-4-Carboxymethylenebut-2-en-4-olide <=> 2-Maleylacetate. trans-4-Carboxymethylenebut-2-en-4-olide + H2O <=> 2-Maleylacetate (R06838, EC 3.1.1.45). Catalysed by carboxymethylenebutenolidase: ACIU1J_06975, ACIU1J_14520.
* D-Mannonate <=> 2-Dehydro-3-deoxy-D-gluconate. D-Mannonate <=> 2-Dehydro-3-deoxy-D-gluconate + H2O (R05606, EC 4.2.1.8). Catalysed by mannonate dehydratase: uxuA (ACIU1J_16545); mannonate dehydratase: manD (ACIU1J_22445).
* N-Cyclohexylformamide <=> Cyclohexyl isocyanide. N-Cyclohexylformamide <=> Cyclohexyl isocyanide + H2O (R05771, EC 4.2.1.103). Catalysed by cyclohexyl-isocyanide hydratase: ACIU1J_09280.
* 2,5-Dichloro-carboxymethylenebut-2-en-4-olide <=> 2,5-Dichloro-4-oxohex-2-enedioate. 2,5-Dichloro-carboxymethylenebut-2-en-4-olide + H2O <=> 2,5-Dichloro-4-oxohex-2-enedioate (R06835, EC 3.1.1.45). Catalysed by carboxymethylenebutenolidase: ACIU1J_06975, ACIU1J_14520.
* 2,5-Dichloro-4-oxohex-2-enedioate <=> 2-Chloro-3-oxoadipate. 2,5-Dichloro-4-oxohex-2-enedioate + 2 NADH + 2 H+ <=> 2-Chloro-3-oxoadipate + Hydrochloric acid + 2 NAD+ (R06848, EC 1.3.1.32). Catalysed by maleylacetate reductase: ACIU1J_16625, ACIU1J_23770.
* 1-Hydroxymethylnaphthalene <=> 1-Naphthaldehyde. 1-Hydroxymethylnaphthalene + NAD+ <=> 1-Naphthaldehyde + NADH + H+ (R06917, EC 1.1.1.1). Catalysed by S-(hydroxymethyl)glutathione dehydrogenase / alcohol dehydrogenase: ACIU1J_23270, ACIU1J_30815.
* (2-Naphthyl)methanol <=> 2-Naphthaldehyde. (2-Naphthyl)methanol + NAD+ <=> 2-Naphthaldehyde + NADH + H+ (R06927, EC 1.1.1.1). Catalysed by S-(hydroxymethyl)glutathione dehydrogenase / alcohol dehydrogenase: ACIU1J_23270, ACIU1J_30815.
* 2-Phenylacetamide <=> Phenylacetic acid. 2-Phenylacetamide + H2O <=> Phenylacetic acid + Ammonia (R02540, EC 3.5.1.4). Catalysed by amidase: ACIU1J_16680.
* 3-Hydroxy-5-oxohexanoate <=> 3-Hydroxy-5-oxohexanoyl-CoA. 3-Hydroxy-5-oxohexanoate + Acetyl-CoA <=> 3-Hydroxy-5-oxohexanoyl-CoA + Acetate (R07832, EC 2.8.3.8). Catalysed by acetate CoA/acetoacetate CoA-transferase alpha subunit: ACIU1J_19740, ACIU1J_21530; acetate CoA/acetoacetate CoA-transferase beta subunit: ACIU1J_19745, ACIU1J_21535.
* Benzamide <=> Benzoate. Benzamide + H2O <=> Benzoate + Ammonia (R05590, EC 3.5.1.4). Catalysed by amidase: ACIU1J_16680.
* Trinitrotoluene <=> 4-Hydroxylamino-2,6-dinitrotoluene. Trinitrotoluene + 2 NADPH + 2 H+ <=> 4-Hydroxylamino-2,6-dinitrotoluene + 2 NADP+ + H2O (R08014, EC 1.-.-.-). Catalysed by N-ethylmaleimide reductase: ACIU1J_00625, ACIU1J_01320, ACIU1J_30910.
* 2,4-Diamino-6-nitrotoluene <=> 2,4-Diamino-6-hydroxylaminotoluene (R08034, EC 1.12.99.6). Catalysed by hydrogenase large subunit: ACIU1J_22410; hydrogenase small subunit: ACIU1J_22415; uptake hydrogenase small subunit: ACIU1J_25705; uptake hydrogenase large subunit: ACIU1J_25710.
* Trinitrotoluene <=> 4-Hydroxylamino-2,6-dinitrotoluene. Trinitrotoluene + 2 NADH + 2 H+ <=> 4-Hydroxylamino-2,6-dinitrotoluene + 2 NAD+ + H2O (R08017, EC 1.-.-.-). Catalysed by N-ethylmaleimide reductase: ACIU1J_00625, ACIU1J_01320, ACIU1J_30910.
* Trinitrotoluene <=> 2-Hydroxylamino-4,6-dinitrotoluene. Trinitrotoluene + 2 NADH + 2 H+ <=> 2-Hydroxylamino-4,6-dinitrotoluene + 2 NAD+ + H2O (R08042, EC 1.-.-.-). Catalysed by N-ethylmaleimide reductase: ACIU1J_00625, ACIU1J_01320, ACIU1J_30910.
* 5-Fluoromuconolactone <=> 2-Maleylacetate. 5-Fluoromuconolactone + H2O <=> 2-Maleylacetate + Hydrofluoric acid (R08120, EC 3.1.1.45). Catalysed by carboxymethylenebutenolidase: ACIU1J_06975, ACIU1J_14520.
* 4-Fluoromuconolactone <=> 2-Maleylacetate. 4-Fluoromuconolactone + H2O <=> 2-Maleylacetate + Hydrofluoric acid (R08121, EC 3.1.1.45). Catalysed by carboxymethylenebutenolidase: ACIU1J_06975, ACIU1J_14520.
* L-Fucose <=> L-Fucono-1,5-lactone. L-Fucose + NAD+ <=> L-Fucono-1,5-lactone + NADH + H+ (R08926, EC 1.1.1.122). Catalysed by D-threo-aldose 1-dehydrogenase: ACIU1J_23360.
* 2,3,5-Trichlorodienelactone <=> 2,3,5-Trichloromaleylacetate. 2,3,5-Trichlorodienelactone + H2O <=> 2,3,5-Trichloromaleylacetate (R09136, EC 3.1.1.45). Catalysed by carboxymethylenebutenolidase: ACIU1J_06975, ACIU1J_14520.
* 2,3,5-Trichloromaleylacetate <=> 2,4-Dichloro-3-oxoadipate. 2,3,5-Trichloromaleylacetate + 2 NADH + 2 H+ <=> 2,4-Dichloro-3-oxoadipate + 2 NAD+ + Hydrochloric acid (R09137, EC 1.3.1.32). Catalysed by maleylacetate reductase: ACIU1J_16625, ACIU1J_23770.
* 2,3,5-Trichloromaleylacetate <=> 2,4-Dichloro-3-oxoadipate. 2,3,5-Trichloromaleylacetate + 2 NADPH + 2 H+ <=> 2,4-Dichloro-3-oxoadipate + 2 NADP+ + Hydrochloric acid (R09138, EC 1.3.1.32). Catalysed by maleylacetate reductase: ACIU1J_16625, ACIU1J_23770.
* 3-Chloro-2-methyldienelactone <=> 3-Chloro-2-methylmaleylacetate. 3-Chloro-2-methyldienelactone + H2O <=> 3-Chloro-2-methylmaleylacetate (R09220, EC 3.1.1.45). Catalysed by carboxymethylenebutenolidase: ACIU1J_06975, ACIU1J_14520.
* 2-Chloro-5-methyl-cis-dienelactone <=> 2-Chloro-5-methylmaleylacetate. 2-Chloro-5-methyl-cis-dienelactone + H2O <=> 2-Chloro-5-methylmaleylacetate (R09222, EC 3.1.1.45). Catalysed by carboxymethylenebutenolidase: ACIU1J_06975, ACIU1J_14520.
* 2-Chloro-5-methylmaleylacetate <=> 5-Methylmaleylacetate. 2-Chloro-5-methylmaleylacetate + NADH + H+ <=> 5-Methylmaleylacetate + NAD+ + Hydrochloric acid (R09223, EC 1.3.1.32). Catalysed by maleylacetate reductase: ACIU1J_16625, ACIU1J_23770.
* 5-Methylmaleylacetate <=> 2-Methyl-3-oxoadipate. 5-Methylmaleylacetate + NADH + H+ <=> 2-Methyl-3-oxoadipate + NAD+ (R09224, EC 1.3.1.32). Catalysed by maleylacetate reductase: ACIU1J_16625, ACIU1J_23770.
* 3-O-Methylgallate <=> 2-Pyrone-4,6-dicarboxylate. 3-O-Methylgallate + Oxygen <=> 2-Pyrone-4,6-dicarboxylate + Methanol (R04280, EC 1.13.11.8). Catalysed by protocatechuate 4,5-dioxygenase, alpha chain: ACIU1J_25845; protocatechuate 4,5-dioxygenase, beta chain: ACIU1J_25850.
* Gallate <=> (1E)-4-Oxobut-1-ene-1,2,4-tricarboxylate. Gallate + Oxygen <=> (1E)-4-Oxobut-1-ene-1,2,4-tricarboxylate (R09565, EC 1.13.11.57, 1.13.11.8). Catalysed by gallate dioxygenase: ACIU1J_24275; protocatechuate 4,5-dioxygenase, alpha chain: ACIU1J_25845; protocatechuate 4,5-dioxygenase, beta chain: ACIU1J_25850.
* 3-O-Methylgallate <=> 4-Carboxy-2-hydroxy-6-methoxy-6-oxohexa-2,4-dienoate. 3-O-Methylgallate + Oxygen <=> 4-Carboxy-2-hydroxy-6-methoxy-6-oxohexa-2,4-dienoate (R09272, EC 1.13.11.8). Catalysed by protocatechuate 4,5-dioxygenase, alpha chain: ACIU1J_25845; protocatechuate 4,5-dioxygenase, beta chain: ACIU1J_25850.
* Methanesulfonic acid <=> Sulfite. Methanesulfonic acid + Reduced FMN + Oxygen <=> FMN + Sulfite + H2O + Formaldehyde (R10206, EC 1.14.14.34, 1.14.14.5). Catalysed by alkanesulfonate monooxygenase: ssuD (ACIU1J_21575), ssuD (ACIU1J_22390).
* 3,24-Dioxocholest-4-en-26-oyl-CoA <=> 3-Oxochol-4-en-24-oyl-CoA. 3,24-Dioxocholest-4-en-26-oyl-CoA + CoA <=> 3-Oxochol-4-en-24-oyl-CoA + Propanoyl-CoA (R13467, EC 2.3.1.16). Catalysed by acetyl-CoA acyltransferase: ACIU1J_17945, ACIU1J_19330, ACIU1J_24575.
* 3,22-Dioxochol-4-en-24-oyl-CoA <=> 3-Oxopregnene-20-carboxyl-CoA. 3,22-Dioxochol-4-en-24-oyl-CoA + CoA <=> 3-Oxopregnene-20-carboxyl-CoA + Acetyl-CoA (R13471, EC 2.3.1.16). Catalysed by acetyl-CoA acyltransferase: ACIU1J_17945, ACIU1J_19330, ACIU1J_24575.
* 3-[(3aS,4S,5R,7aS)-5-Hydroxy-7a-methyl-1-oxooctahydro-1H-inden-4-yl]-3-oxopropanoyl-CoA <=> (3aS,4S,5R,7aS)-5-Hydroxy-7a-methyl-1-oxooctahydro-1H-indene-4-carboxyl-CoA + Acetyl-CoA. 3-[(3aS,4S,5R,7aS)-5-Hydroxy-7a-methyl-1-oxooctahydro-1H-inden-4-yl]-3-oxopropanoyl-CoA + CoA <=> (3aS,4S,5R,7aS)-5-Hydroxy-7a-methyl-1-oxooctahydro-1H-indene-4-carboxyl-CoA + Acetyl-CoA (R13479, EC 2.3.1.16). Catalysed by acetyl-CoA acyltransferase: ACIU1J_17945, ACIU1J_19330, ACIU1J_24575.
* 9-Carboxy-6-methyl-3,7-dioxononanoyl-CoA <=> 7-Carboxy-4-methyl-5-oxoheptanoyl-CoA. 9-Carboxy-6-methyl-3,7-dioxononanoyl-CoA + CoA <=> 7-Carboxy-4-methyl-5-oxoheptanoyl-CoA + Acetyl-CoA (R13483, EC 2.3.1.16). Catalysed by acetyl-CoA acyltransferase: ACIU1J_17945, ACIU1J_19330, ACIU1J_24575.
* 4-Nitrobenzoate <=> 4-Hydroxylaminobenzoate. 4-Nitrobenzoate + 2 NADPH + 2 H+ <=> 4-Hydroxylaminobenzoate + 2 NADP+ + H2O (R13557, EC 1.7.1.-). Catalysed by 4-nitrobenzoate reductase: ACIU1J_28835.

## Other genes on the map
* ACIU1J_01560: CaiB/BaiF CoA transferase family protein [K01796; EC 5.1.99.4]
* ACIU1J_06485: CaiB/BaiF CoA transferase family protein [K01796; EC 5.1.99.4]
* ACIU1J_15120: CaiB/BaiF CoA transferase family protein [K01796; EC 5.1.99.4]
* kduI (ACIU1J_21040): (GenBank) 5-dehydro-4-deoxy-D-glucuronate isomerase [K01815; EC 5.3.1.17]
* kduI (ACIU1J_26980): (GenBank) 5-dehydro-4-deoxy-D-glucuronate isomerase [K01815; EC 5.3.1.17]
* ACIU1J_13455: ferredoxin family 2Fe-2S iron-sulfur cluster binding protein [K04755]
* ACIU1J_20975: cupin domain-containing protein [K26933; EC 4.2.99.25]
* ACIU1J_26970: cupin domain-containing protein [K26933; EC 4.2.99.25]

Name of this pathway: Microbial metabolism in diverse environments - Azospirillum doebereinerae
KEGG pathway adj01120

## Modules complete in this genome
* Pentose phosphate pathway, non-oxidative phase, fructose-6P => ribose-5P (M00007)
* Denitrification, nitrate => nitrogen (M00529)
* Assimilatory nitrate reduction, nitrate => ammonia (M00531)
* Phosphate acetyltransferase-acetate kinase pathway, acetyl-CoA => acetate (M00579)
* CAM (Crassulacean acid metabolism), dark (M00168)
* CAM (Crassulacean acid metabolism), light (M00169)
* Nitrogen fixation, nitrogen => ammonia (M00175)
